One subsystem of AGORA2 Escherichia coli HS, a genome-scale metabolic model of Escherichia coli HS, version 2.01: 9 reactions and 18 genes.

- Acetyl-CoA + L-glutamate => N-acetyl-L-glutamate(2-) + CoA + H+ in the cytosol. N-acetylglutamate synthase (EC 2.3.1.1), encoded by 331112.6.2895_1.peg.
- N(2)-acetyl-L-ornithine + H2O <=> Acetate + Ornithine in the cytosol. Acetylornithine deacetylase, reversible (EC 3.5.1.14, 3.5.1.16), encoded by 331112.6.1381_14.peg or 331112.6.1791_10.peg or 331112.6.2732_14.peg or 331112.6.3461_8.peg.
- L-arginine + Glycine <=> guanidinoacetic acid + Ornithine in the cytosol. Glycine Amidinotransferase, Cytosolic (EC 2.1.4.1), encoded by ECHS_RS04325 or WP_000130189.1 or ECHS_RS12820 or ECHS_RS00045 or ECHS_RS20565.
- Carbamoyl phosphate + Ornithine <=> L-citrulline + H+ + phosphate in the cytosol. ornithine carbamoyltransferase (EC 2.1.3.3), encoded by 331112.6.4392_21.peg.
- H+ + Ornithine => CO2 + Putrescine in the cytosol. Ornithine Decarboxylase (EC 4.1.1.17), encoded by (WP_000839756.1 or ECHS_RS15425) or (WP_001120711.1 or ECHS_RS14715).
- S-Adenosylmethioninamine + Putrescine => 5-Methylthioadenosine + H+ + Spermidine in the cytosol. Spermidine Synthase (EC 2.5.1.16), encoded by ECHS_RS00620.
- 2-acetamido-5-oxopentanoate + NADP+ + phosphate <=> N-acetyl-L-gamma-glutamyl phosphate(3-) + H+ + NADPH in the cytosol. N-acetyl-g-glutamyl-phosphate reductase (EC 1.2.1.38), encoded by 331112.6.4085.peg.
- L-Glutamate 5-semialdehyde => 1-Pyrroline-5-carboxylate + H2O + H+ in the cytosol. L-Glutamate 5-Semialdehyde Dehydratase (Spontaneous), no gene assigned.
- L-glutamine + Pyruvate => 2-oxoglutaramate + L-alanine in the cytosol. L-Glutamine:Pyruvate Aminotransferase (EC 2.6.1.15), encoded by WP_000069249.1.

Subsystem: Urea cycle